Terpenoid backbone biosynthesis in Geobacillus stearothermophilus ATCC 7953
Subsystem of AGORA 1.03 Geobacillus stearothermophilus ATCC 7953, a genome-scale metabolic model of Geobacillus stearothermophilus ATCC 7953. It holds 14 reactions and 9 genes.

1. 1-deoxy-D-xylulose 5-phosphate synthase (DXPS), EC 2.2.1.7
   Glyceraldehyde 3-phosphate + H+ + pyruvate → CO2 + 1-deoxy-D-xylulose 5-phosphate  (cytosol)
   Genes: g.241233.CDS.2530

2. 1-deoxy-D-xylulose reductoisomerase, reversible (DXPRIr)
   1-deoxy-D-xylulose 5-phosphate + H+ + NADPH ⇌ 2-C-methyl-D-erythritol 4-phosphate + NADP+  (cytosol)
   Genes: g.241233.CDS.2254

3. 2-C-methyl-D-erythritol 4-phosphate cytidylyltransferase (MEPCT), EC 2.7.7.60
   2-C-methyl-D-erythritol 4-phosphate + CTP + H+ → 4-(cytidine 5-diphospho)-2-C-methyl-D-erythritol + Diphosphate  (cytosol)
   Genes: g.241233.CDS.3003

4. 4-(cytidine 5-diphospho)-2-C-methyl-D-erythritol kinase (CDPMEK), EC 2.7.1.148
   4-(cytidine 5-diphospho)-2-C-methyl-D-erythritol + ATP → 2-phospho-4-(cytidine 5-diphospho)-2-C-methyl-D-erythritol + ADP + H+  (cytosol)
   Genes: g.241233.CDS.180

5. 2-C-methyl-D-erythritol 2,4-cyclodiphosphate synthase (MECDPS), EC 4.6.1.12
   2-phospho-4-(cytidine 5-diphospho)-2-C-methyl-D-erythritol → 2-C-methyl-D-erythritol 2,4-cyclodiphosphate + CMP  (cytosol)
   Genes: g.241233.CDS.2956

6. 2C-methyl-D-erythritol 2,4 cyclodiphosphate dehydratase (MECDPDH2)
   2-C-methyl-D-erythritol 2,4-cyclodiphosphate + NADH → 1-hydroxy-2-methyl-2-(E)-butenyl 4-diphosphate + H2O + NAD+  (cytosol)
   Genes: g.241233.CDS.1373

7. 1-hydroxy-2-methyl-2-(E)-butenyl 4-diphosphate reductase (dmpp) (DMPPS), EC 1.17.1.2
   1-hydroxy-2-methyl-2-(E)-butenyl 4-diphosphate + H+ + NADH → Dimethylallyl diphosphate + H2O + NAD+  (cytosol)
   Genes: g.241233.CDS.1114

8. 4-hydroxy-3-methylbut-2-enyl diphosphate reductase (NADP), reversible (DMPPS2r)
   1-hydroxy-2-methyl-2-(E)-butenyl 4-diphosphate + H+ + NADPH ⇌ Dimethylallyl diphosphate + H2O + NADP+  (cytosol)
   Genes: g.241233.CDS.1114

9. 1-hydroxy-2-methyl-2-(E)-butenyl 4-diphosphate reductase (ipdp) (IPDPS), EC 1.17.1.2
   1-hydroxy-2-methyl-2-(E)-butenyl 4-diphosphate + H+ + NADH → H2O + Isopentenyl diphosphate + NAD+  (cytosol)
   Genes: g.241233.CDS.1114

10. geranylgeranyltranstransferase (GGTT), EC 2.5.1.81
   2-trans,6-trans,10-trans-geranylgeranyl diphosphate(3-) + Isopentenyl diphosphate → all-trans-Pentaprenyl diphosphate + Diphosphate  (cytosol)
   Genes: g.241233.CDS.184 or g.241233.CDS.655

11. trans-pentaprenyltranstransferase (PPTT), EC 2.5.1.-
   Isopentenyl diphosphate + all-trans-Pentaprenyl diphosphate → all-trans-Hexaprenyl diphosphate + Diphosphate  (cytosol)
   Genes: g.241233.CDS.184 or g.241233.CDS.655

12. trans-hexaprenyltranstransferase (HEXTT), EC 2.5.1.-
   all-trans-Hexaprenyl diphosphate + Isopentenyl diphosphate → all-trans-Heptaprenyl diphosphate + Diphosphate  (cytosol)
   Genes: g.241233.CDS.184 and g.241233.CDS.655

13. all-trans-Heptaprenyltransferase (HETT)
   all-trans-Heptaprenyl diphosphate + Isopentenyl diphosphate → all-trans-Octaprenyl diphosphate + Diphosphate  (cytosol)
   Genes: unknown gene

14. isopentenyl-diphosphateNAD(P)+ oxidoreductase (IPDPS2)
   1-hydroxy-2-methyl-2-(E)-butenyl 4-diphosphate + H+ + NADPH → H2O + Isopentenyl diphosphate + NADP+  (cytosol)
   Genes: g.241233.CDS.1114